Microbial metabolism in diverse environments - Paenibacillus swuensis (part 1 of 2)
KEGG pathway pswu01120
Organism: Paenibacillus swuensis (Prokaryotes > Bacteria > Bacilli > Paenibacillus)
Projected from a reference pathway through KEGG orthologs, so not all of it need apply to this organism.
Only part of this genome's gene assignments is listed here.
Class: Pathway map

## Pentose phosphate pathway (Pentose phosphate cycle) (module M00004, complete in this genome)
1. beta-D-Glucose 6-phosphate <=> D-Glucono-1,5-lactone 6-phosphate. beta-D-Glucose 6-phosphate + NADP+ <=> D-Glucono-1,5-lactone 6-phosphate + NADPH + H+ (R02736, EC 1.1.1.363, 1.1.1.49). Catalysed by glucose-6-phosphate 1-dehydrogenase: SY83_00625. Alternatively: beta-D-Glucose 6-phosphate + NAD+ <=> D-Glucono-1,5-lactone 6-phosphate + NADH + H+ (R10907, EC 1.1.1.363). Catalysed by glucose-6-phosphate 1-dehydrogenase: SY83_00625.
2. D-Glucono-1,5-lactone 6-phosphate <=> 6-Phospho-D-gluconate. D-Glucono-1,5-lactone 6-phosphate + H2O <=> 6-Phospho-D-gluconate (R02035, EC 3.1.1.31). Catalysed by 6-phosphogluconolactonase: SY83_20180.
3. 6-Phospho-D-gluconate <=> D-Ribulose 5-phosphate. 6-Phospho-D-gluconate + NADP+ <=> D-Ribulose 5-phosphate + CO2 + NADPH + H+ (R01528, EC 1.1.1.44). Catalysed by 6-phosphogluconate dehydrogenase: SY83_15385. Alternatively: 6-Phospho-D-gluconate + NAD+ <=> D-Ribulose 5-phosphate + CO2 + NADH + H+ (R10221, EC 1.1.1.343). Catalysed by 6-phosphogluconate dehydrogenase: SY83_15385.
4. D-Ribulose 5-phosphate <=> D-Xylulose 5-phosphate (R01529, EC 5.1.3.1). Catalysed by ribulose-phosphate 3-epimerase: SY83_15690, SY83_20270.
5. From the product of step 3: D-Ribulose 5-phosphate <=> D-Ribose 5-phosphate. D-Ribose 5-phosphate <=> D-Ribulose 5-phosphate (R01056, EC 5.3.1.6). Catalysed by ribose 5-phosphate isomerase B: SY83_10655.
6. D-Ribose 5-phosphate + D-Xylulose 5-phosphate <=> Sedoheptulose 7-phosphate + D-Glyceraldehyde 3-phosphate. Sedoheptulose 7-phosphate + D-Glyceraldehyde 3-phosphate <=> D-Ribose 5-phosphate + D-Xylulose 5-phosphate (R01641, EC 2.2.1.1). Catalysed by transketolase: SY83_08735, SY83_08885, SY83_08890, SY83_17020.
7. Sedoheptulose 7-phosphate + D-Glyceraldehyde 3-phosphate <=> D-Erythrose 4-phosphate + D-Fructose 6-phosphate (R08575, EC 2.2.1.2). Catalysed by transaldolase: SY83_17025, SY83_22185.
8. D-Erythrose 4-phosphate + D-Xylulose 5-phosphate <=> D-Fructose 6-phosphate + D-Glyceraldehyde 3-phosphate. D-Fructose 6-phosphate + D-Glyceraldehyde 3-phosphate <=> D-Erythrose 4-phosphate + D-Xylulose 5-phosphate (R01067, EC 2.2.1.1). Catalysed by transketolase: SY83_08735, SY83_08885, SY83_08890, SY83_17020.
9. D-Fructose 6-phosphate <=> alpha-D-Glucose 6-phosphate. alpha-D-Glucose 6-phosphate <=> D-Fructose 6-phosphate (R13199, EC 5.3.1.9). Catalysed by glucose-6-phosphate isomerase: SY83_08720.
10. alpha-D-Glucose 6-phosphate <=> beta-D-Glucose 6-phosphate (R02739, EC 5.3.1.9). Catalysed by glucose-6-phosphate isomerase: SY83_08720.

## Formaldehyde assimilation, ribulose monophosphate pathway (module M00345, complete in this genome)
1. D-Ribulose 5-phosphate + Formaldehyde <=> D-arabino-Hex-3-ulose 6-phosphate (R05338, EC 4.1.2.43). Catalysed by 3-hexulose-6-phosphate synthase: SY83_08105.
2. D-arabino-Hex-3-ulose 6-phosphate <=> D-Fructose 6-phosphate (R05339, EC 5.3.1.27). Catalysed by 6-phospho-3-hexuloisomerase: SY83_08110.
3. D-Fructose 6-phosphate <=> D-Fructose 1,6-bisphosphate. ATP + D-Fructose 6-phosphate <=> ADP + D-Fructose 1,6-bisphosphate (R00756, EC 2.7.1.11). Catalysed by 6-phosphofructokinase 1: SY83_20675.
4. D-Fructose 1,6-bisphosphate <=> D-Glyceraldehyde 3-phosphate. D-Fructose 1,6-bisphosphate <=> Glycerone phosphate + D-Glyceraldehyde 3-phosphate (R01068, EC 4.1.2.13). Catalysed by fructose-bisphosphate aldolase, class II: kbaY (SY83_05875).

## Assimilatory nitrate reduction, nitrate => ammonia (module M00531, complete in this genome)
1. Nitrate <=> Nitrite. Nitrite + Acceptor + H2O <=> Nitrate + Reduced acceptor (R00798, EC 1.7.99.-). Catalysed by assimilatory nitrate reductase catalytic subunit: SY83_19540.
2. Nitrite <=> Ammonia. Ammonia + 2 H2O + 6 Oxidized ferredoxin <=> Nitrite + 6 Reduced ferredoxin + 6 H+ (R00790, EC 1.7.7.1). Catalysed by ferredoxin-nitrite reductase: SY83_11190. Alternatively: Ammonia + 3 NAD+ + 2 H2O <=> Nitrite + 3 NADH + 3 H+ (R00787, EC 1.7.1.4). Catalysed by nitrite reductase [NAD(P)H] small subunit: SY83_19545; nitrite reductase [NAD(P)H] large subunit: SY83_19550. Alternatively: Ammonia + 3 NADP+ + 2 H2O <=> Nitrite + 3 NADPH + 3 H+ (R00789, EC 1.7.1.4). Catalysed by nitrite reductase [NAD(P)H] small subunit: SY83_19545; nitrite reductase [NAD(P)H] large subunit: SY83_19550.

## Phosphate acetyltransferase-acetate kinase pathway, acetyl-CoA => acetate (module M00579, complete in this genome)
1. Acetyl-CoA <=> Acetyl phosphate. Acetyl-CoA + Orthophosphate <=> CoA + Acetyl phosphate (R00230, EC 2.3.1.8). Catalysed by putative phosphotransacetylase: SY83_16445.
2. Acetyl phosphate <=> Acetate. ATP + Acetate <=> ADP + Acetyl phosphate (R00315, EC 2.7.2.1). Catalysed by acetate kinase: SY83_18350.

## CAM (Crassulacean acid metabolism), dark (module M00168, complete in this genome)
1. Phosphoenolpyruvate + CO2 <=> Oxaloacetate. Orthophosphate + Oxaloacetate <=> H2O + Phosphoenolpyruvate + CO2 (R00345, EC 4.1.1.31). Catalysed by phosphoenolpyruvate carboxylase: SY83_05725.
2. Oxaloacetate <=> (S)-Malate. (S)-Malate + NAD+ <=> Oxaloacetate + NADH + H+ (R00342, EC 1.1.1.37). Catalysed by malate dehydrogenase: SY83_21555.

## Reductive citrate cycle (Arnon-Buchanan cycle) (module M00173, partly present)
1. Acetyl-CoA <=> Pyruvate. 2 Reduced ferredoxin + Acetyl-CoA + CO2 + 2 H+ <=> 2 Oxidized ferredoxin + Pyruvate + CoA (R01196, EC 1.2.7.11). Catalysed by 2-oxoglutarate/2-oxoacid ferredoxin oxidoreductase subunit alpha: SY83_16435; 2-oxoglutarate/2-oxoacid ferredoxin oxidoreductase subunit beta: SY83_16440.
2. Pyruvate <=> Phosphoenolpyruvate. Reaction R00199 or R00206.
3. Phosphoenolpyruvate <=> Oxaloacetate. Reaction R00345 (SY83_05725), as in step 1 of module M00168.
4. Oxaloacetate <=> (S)-Malate. Reaction R00342 (SY83_21555), as in step 2 of module M00168.
5. (S)-Malate <=> Fumarate. (S)-Malate <=> Fumarate + H2O (R01082, EC 4.2.1.2). Catalysed by fumarate hydratase, class I: SY83_21525; fumarate hydratase, class II: SY83_12345.
6. Fumarate <=> Succinate. Quinone + Succinate <=> Hydroquinone + Fumarate (R02164, EC 1.3.5.1). Catalysed by succinate dehydrogenase flavoprotein subunit: sdhA (SY83_07545); succinate dehydrogenase iron-sulfur subunit: sdhB (SY83_07540); succinate dehydrogenase cytochrome b subunit: SY83_07550.
7. Succinate <=> Succinyl-CoA. ATP + Succinate + CoA <=> ADP + Orthophosphate + Succinyl-CoA (R00405, EC 6.2.1.5). Catalysed by succinyl-CoA synthetase alpha subunit: SY83_15960; succinyl-CoA synthetase beta subunit: sucC (SY83_15955).
8. Succinyl-CoA <=> 2-Oxoglutarate. 2 Reduced ferredoxin + Succinyl-CoA + CO2 + 2 H+ <=> 2 Oxidized ferredoxin + 2-Oxoglutarate + CoA (R01197, EC 1.2.7.11, 1.2.7.3). Catalysed by 2-oxoglutarate/2-oxoacid ferredoxin oxidoreductase subunit alpha: SY83_16435; 2-oxoglutarate/2-oxoacid ferredoxin oxidoreductase subunit beta: SY83_16440.
9. 2-Oxoglutarate <=> Isocitrate. Isocitrate + NADP+ <=> 2-Oxoglutarate + CO2 + NADPH + H+ (R00267, EC 1.1.1.42). Catalysed by isocitrate dehydrogenase: SY83_21560.
10. Isocitrate <=> cis-Aconitate. Isocitrate <=> cis-Aconitate + H2O (R01900, EC 4.2.1.3). Catalysed by aconitate hydratase: SY83_02760.
11. cis-Aconitate <=> Citrate. Citrate <=> cis-Aconitate + H2O (R01325, EC 4.2.1.3). Catalysed by aconitate hydratase: SY83_02760.
12. Citrate <=> (3S)-Citryl-CoA. Reaction R01322.
13. (3S)-Citryl-CoA <=> Oxaloacetate + Acetyl-CoA. Reaction R00354.

## Reductive pentose phosphate cycle (Calvin cycle) (module M00165, partly present)
1. CO2 + D-Ribulose 1,5-bisphosphate <=> 3-Phospho-D-glycerate. Reaction R00024.
2. 3-Phospho-D-glycerate <=> 3-Phospho-D-glyceroyl phosphate. ATP + 3-Phospho-D-glycerate <=> ADP + 3-Phospho-D-glyceroyl phosphate (R01512, EC 2.7.2.3). Catalysed by phosphoglycerate kinase: pgk (SY83_11870).
3. 3-Phospho-D-glyceroyl phosphate <=> D-Glyceraldehyde 3-phosphate. D-Glyceraldehyde 3-phosphate + Orthophosphate + NAD+ <=> 3-Phospho-D-glyceroyl phosphate + NADH + H+ (R01061, EC 1.2.1.12). Catalysed by glyceraldehyde 3-phosphate dehydrogenase (phosphorylating): SY83_11865.
4. D-Glyceraldehyde 3-phosphate <=> Glycerone phosphate (R01015, EC 5.3.1.1). Catalysed by triosephosphate isomerase (TIM): tpiA (SY83_11875).
5. D-Glyceraldehyde 3-phosphate + Glycerone phosphate <=> D-Fructose 1,6-bisphosphate. Reaction R01068 (kbaY), as in step 4 of module M00345.
6. D-Fructose 1,6-bisphosphate <=> D-Fructose 6-phosphate. Reaction R00762.
7. D-Fructose 6-phosphate + D-Glyceraldehyde 3-phosphate <=> D-Erythrose 4-phosphate + D-Xylulose 5-phosphate. Reaction R01067 (SY83_08735, SY83_08885, SY83_08890, SY83_17020), as in step 8 of module M00004.
8. D-Erythrose 4-phosphate + Glycerone phosphate <=> Sedoheptulose 1,7-bisphosphate. Sedoheptulose 1,7-bisphosphate <=> Glycerone phosphate + D-Erythrose 4-phosphate (R01829, EC 4.1.2.13). Catalysed by fructose-bisphosphate aldolase, class II: kbaY.
9. From the product of step 7: D-Erythrose 4-phosphate + D-Fructose 6-phosphate <=> Sedoheptulose 7-phosphate + D-Glyceraldehyde 3-phosphate. Reaction R08575 (SY83_17025, SY83_22185), as in step 7 of module M00004.
10. From the product of step 8: Sedoheptulose 1,7-bisphosphate <=> Sedoheptulose 7-phosphate. Reaction R01845.
11. Sedoheptulose 7-phosphate + D-Glyceraldehyde 3-phosphate <=> D-Ribose 5-phosphate + D-Xylulose 5-phosphate. Reaction R01641 (SY83_08735, SY83_08885, SY83_08890, SY83_17020), as in step 6 of module M00004.
12. D-Ribose 5-phosphate <=> D-Ribulose 5-phosphate. Reaction R01056 (SY83_10655), as in step 5 of module M00004.
13. From the product of step 11: D-Xylulose 5-phosphate <=> D-Ribulose 5-phosphate. Reaction R01529 (SY83_15690, SY83_20270), as in step 4 of module M00004.
14. D-Ribulose 5-phosphate <=> D-Ribulose 1,5-bisphosphate. Reaction R01523.

## Formaldehyde assimilation, serine pathway (module M00346, partly present)
1. Glycine <=> L-Serine. 5,10-Methylenetetrahydrofolate + Glycine + H2O <=> Tetrahydrofolate + L-Serine (R00945, EC 2.1.2.1). Catalysed by glycine hydroxymethyltransferase: SY83_10665.
2. L-Serine <=> Hydroxypyruvate. Reaction R00588.
3. Hydroxypyruvate <=> D-Glycerate. D-Glycerate + NAD+ <=> Hydroxypyruvate + NADH + H+ (R01388, EC 1.1.1.29). Catalysed by glycerate dehydrogenase: SY83_04540.
4. D-Glycerate <=> 2-Phospho-D-glycerate. D-Glycerate + ATP <=> 2-Phospho-D-glycerate + ADP (R08572, EC 2.7.1.165). Catalysed by glycerate 2-kinase: SY83_04535.
5. 2-Phospho-D-glycerate <=> Phosphoenolpyruvate. 2-Phospho-D-glycerate <=> Phosphoenolpyruvate + H2O (R00658, EC 4.2.1.11). Catalysed by enolase 1/2/3: eno (SY83_11885).
6. Phosphoenolpyruvate <=> Oxaloacetate. Reaction R00345 (SY83_05725), as in step 1 of module M00168.
7. Oxaloacetate <=> (S)-Malate. Reaction R00342 (SY83_21555), as in step 2 of module M00168.
8. (S)-Malate <=> L-Malyl-CoA. Reaction R01256.
9. L-Malyl-CoA <=> Glyoxylate. Reaction R00473.
10. Glyoxylate <=> Glycine. Reaction R00588.

## Methylcitrate cycle (module M00982, partly present)
1. Oxaloacetate + Propanoyl-CoA <=> 2-Methylcitrate. 2-Methylcitrate + CoA <=> Propanoyl-CoA + Oxaloacetate + H2O (R00931, EC 2.3.3.5). Catalysed by 2-methylcitrate synthase: SY83_21565.
2. 2-Methylcitrate <=> 2-Methyl-trans-aconitate. Reaction R11263.
3. 2-Methyl-trans-aconitate <=> (Z)-But-2-ene-1,2,3-tricarboxylate. Reaction R11264.
4. (Z)-But-2-ene-1,2,3-tricarboxylate <=> (2S,3R)-3-Hydroxybutane-1,2,3-tricarboxylate. (2S,3R)-3-Hydroxybutane-1,2,3-tricarboxylate <=> (Z)-But-2-ene-1,2,3-tricarboxylate + H2O (R04425, EC 4.2.1.99). Catalysed by aconitate hydratase A / 2-methylisocitrate dehydratase: SY83_02760.
5. (2S,3R)-3-Hydroxybutane-1,2,3-tricarboxylate <=> Succinate. Reaction R00409.
6. Succinate <=> Fumarate. Reaction R02164 (sdhA, sdhB, SY83_07550), as in step 6 of module M00173.
7. Fumarate <=> (S)-Malate. Reaction R01082 (SY83_21525, SY83_12345), as in step 5 of module M00173.
8. (S)-Malate <=> Oxaloacetate. Reaction R00342 (SY83_21555), as in step 2 of module M00168. Alternatively: (S)-Malate + Quinone <=> Oxaloacetate + Hydroquinone (R00361, EC 1.1.5.4). Catalysed by malate dehydrogenase (quinone): SY83_17210.

## Semi-phosphorylative Entner-Doudoroff pathway, gluconate => glycerate-3P (module M00308, partly present)
1. D-Gluconic acid <=> 2-Dehydro-3-deoxy-D-gluconate. Reaction R01538.
2. 2-Dehydro-3-deoxy-D-gluconate <=> 2-Dehydro-3-deoxy-6-phospho-D-gluconate. ATP + 2-Dehydro-3-deoxy-D-gluconate <=> ADP + 2-Dehydro-3-deoxy-6-phospho-D-gluconate (R01541, EC 2.7.1.45). Catalysed by 2-dehydro-3-deoxygluconokinase: SY83_21185.
3. 2-Dehydro-3-deoxy-6-phospho-D-gluconate <=> D-Glyceraldehyde 3-phosphate + Pyruvate (R05605, EC 4.1.2.14). Catalysed by 2-dehydro-3-deoxyphosphogluconate aldolase / (4S)-4-hydroxy-2-oxoglutarate aldolase: SY83_12510.
4. D-Glyceraldehyde 3-phosphate <=> 3-Phospho-D-glyceroyl phosphate. Reaction R01061 (SY83_11865), as in step 3 of module M00165.
5. 3-Phospho-D-glyceroyl phosphate <=> 3-Phospho-D-glycerate. Reaction R01512 (pgk), as in step 2 of module M00165.

## Coenzyme M biosynthesis (module M00358, partly present)
1. Phosphoenolpyruvate <=> (2R)-O-Phospho-3-sulfolactate. (2R)-O-Phospho-3-sulfolactate <=> Sulfite + Phosphoenolpyruvate (R07476, EC 4.4.1.19). Catalysed by phosphosulfolactate synthase: SY83_19300.
2. (2R)-O-Phospho-3-sulfolactate <=> (2R)-3-Sulfolactate. (2R)-O-Phospho-3-sulfolactate + H2O <=> (2R)-3-Sulfolactate + Orthophosphate (R05789, EC 3.1.3.71). Catalysed by 2-phosphosulfolactate phosphatase: SY83_19305.
3. (2R)-3-Sulfolactate <=> 3-Sulfopyruvate. (2R)-3-Sulfolactate + NAD+ <=> 3-Sulfopyruvate + NADH + H+ (R07136, EC 1.1.1.37). Catalysed by malate dehydrogenase: SY83_21555.
4. 3-Sulfopyruvate <=> Sulfoacetaldehyde. Reaction R05774.
5. Sulfoacetaldehyde <=> Coenzyme M. Reaction R09153.

## Further reactions
* Acetyl-CoA <=> Malonyl-CoA. ATP + Acetyl-CoA + HCO3- <=> ADP + Orthophosphate + Malonyl-CoA (R00742, EC 6.4.1.2). Catalysed by acetyl-CoA carboxylase, biotin carboxylase subunit: SY83_19245; acetyl-CoA carboxylase carboxyl transferase subunit alpha: SY83_21595; acetyl-CoA carboxylase carboxyl transferase subunit beta: SY83_21600; acetyl-CoA carboxylase biotin carboxyl carrier protein: SY83_19250.
* (S)-3-Hydroxybutanoyl-CoA <=> Acetoacetyl-CoA. (S)-3-Hydroxybutanoyl-CoA + NAD+ <=> Acetoacetyl-CoA + NADH + H+ (R01975, EC 1.1.1.35). Catalysed by 3-hydroxyacyl-CoA dehydrogenase: SY83_17400.
* Acetoacetyl-CoA <=> Acetyl-CoA. 2 Acetyl-CoA <=> CoA + Acetoacetyl-CoA (R00238, EC 2.3.1.16). Catalysed by acetyl-CoA acyltransferase: SY83_17395.
* 4-Hydroxy-2-oxopentanoate <=> Pyruvate + Acetaldehyde. Acetaldehyde + Pyruvate <=> 4-Hydroxy-2-oxopentanoate (R00750, EC 4.1.3.39). Catalysed by 4-hydroxy 2-oxovalerate aldolase: SY83_12875.
* Oxaloacetate + Acetyl-CoA <=> Citrate. Citrate + CoA <=> Acetyl-CoA + H2O + Oxaloacetate (R00351, EC 2.3.3.1, 2.3.3.5). Catalysed by citrate synthase: SY83_21565.
* Isocitrate <=> Oxalosuccinate. Isocitrate + NADP+ <=> Oxalosuccinate + NADPH + H+ (R01899, EC 1.1.1.42). Catalysed by isocitrate dehydrogenase: SY83_21560.
* Oxalosuccinate <=> 2-Oxoglutarate. Oxalosuccinate <=> 2-Oxoglutarate + CO2 (R00268, EC 1.1.1.42). Catalysed by isocitrate dehydrogenase: SY83_21560.
* 2-Oxoglutarate <=> L-Glutamate. L-Glutamate + NADP+ + H2O <=> 2-Oxoglutarate + Ammonia + NADPH + H+ (R00248, EC 1.4.1.13). Catalysed by glutamate synthase (NADPH) large chain: SY83_12770; glutamate synthase (NADPH) small chain: SY83_17550.
* 2-(1,2-Epoxy-1,2-dihydrophenyl)acetyl-CoA <=> 2-Oxepin-2(3H)-ylideneacetyl-CoA (R09837, EC 5.3.3.18). Catalysed by 2-(1,2-epoxy-1,2-dihydrophenyl)acetyl-CoA isomerase: SY83_07110.
* 3-Oxo-5,6-dehydrosuberyl-CoA <=> 5-Carboxy-2-pentenoyl-CoA. 3-Oxo-5,6-dehydrosuberyl-CoA + CoA <=> 5-Carboxy-2-pentenoyl-CoA + Acetyl-CoA (R09839, EC 2.3.1.223). Catalysed by 2-(1,2-epoxy-1,2-dihydrophenyl)acetyl-CoA isomerase: SY83_07110.
* (3S)-3-Hydroxyadipyl-CoA <=> 3-Oxoadipyl-CoA. (3S)-3-Hydroxyadipyl-CoA + NAD+ <=> 3-Oxoadipyl-CoA + NADH + H+ (R06941, EC 1.1.1.157). Catalysed by 3-hydroxybutyryl-CoA dehydrogenase: SY83_18355.
* 3-Oxoadipyl-CoA <=> Succinyl-CoA. Succinyl-CoA + Acetyl-CoA <=> CoA + 3-Oxoadipyl-CoA (R00829, EC 2.3.1.16). Catalysed by acetyl-CoA acyltransferase: SY83_17395.
* Acetate <=> Acetyl-CoA. ATP + Acetate + CoA <=> AMP + Diphosphate + Acetyl-CoA (R00235, EC 6.2.1.1). Catalysed by acetyl-CoA synthetase: SY83_15470.
* 10-Formyltetrahydrofolate <=> 5,10-Methenyltetrahydrofolate. 5,10-Methenyltetrahydrofolate + H2O <=> 10-Formyltetrahydrofolate + H+ (R01655, EC 3.5.4.9). Catalysed by methylenetetrahydrofolate dehydrogenase (NADP+) / methenyltetrahydrofolate cyclohydrolase: SY83_19220.
* 5,10-Methenyltetrahydrofolate <=> 5,10-Methylenetetrahydrofolate. 5,10-Methylenetetrahydrofolate + NADP+ <=> 5,10-Methenyltetrahydrofolate + NADPH (R01220, EC 1.5.1.5). Catalysed by methylenetetrahydrofolate dehydrogenase (NADP+) / methenyltetrahydrofolate cyclohydrolase: SY83_19220.
* 5,10-Methylenetetrahydrofolate <=> 5-Methyltetrahydrofolate. 5-Methyltetrahydrofolate + NAD+ <=> 5,10-Methylenetetrahydrofolate + NADH + H+ (R07168, EC 1.5.1.54). Catalysed by methionine synthase / methylenetetrahydrofolate reductase (NADH): SY83_15620.
* L-Aspartate <=> 4-Phospho-L-aspartate. ATP + L-Aspartate <=> ADP + 4-Phospho-L-aspartate (R00480, EC 2.7.2.4). Catalysed by aspartate kinase: SY83_16320, SY83_19315.
* 4-Phospho-L-aspartate <=> L-Aspartate 4-semialdehyde. L-Aspartate 4-semialdehyde + Orthophosphate + NADP+ <=> 4-Phospho-L-aspartate + NADPH + H+ (R02291, EC 1.2.1.11). Catalysed by aspartate-semialdehyde dehydrogenase: SY83_16315.
* L-Xylulose 5-phosphate <=> L-Ribulose 5-phosphate. L-Ribulose 5-phosphate <=> L-Xylulose 5-phosphate (R03244, EC 5.1.3.22). Catalysed by L-ribulose-5-phosphate 3-epimerase: SY83_16800.
* L-Ribulose 5-phosphate <=> D-Xylulose 5-phosphate (R05850, EC 5.1.3.4). Catalysed by L-ribulose-5-phosphate 4-epimerase: araD (SY83_19990).
* D-Galacturonate <=> D-Tagaturonate (R01983, EC 5.3.1.12). Catalysed by glucuronate isomerase: SY83_21205.
* 3-Oxopropanoate <=> Acetyl-CoA. 3-Oxopropanoate + CoA + NAD+ <=> Acetyl-CoA + CO2 + NADH + H+ (R00705, EC 1.2.1.18, 1.2.1.27). Catalysed by malonate-semialdehyde dehydrogenase (acetylating) / methylmalonate-semialdehyde dehydrogenase: SY83_21820.
* 3-Oxopropanoate <=> Acetyl-CoA. 3-Oxopropanoate + CoA + NADP+ <=> Acetyl-CoA + CO2 + NADPH + H+ (R00706, EC 1.2.1.18). Catalysed by malonate-semialdehyde dehydrogenase (acetylating) / methylmalonate-semialdehyde dehydrogenase: SY83_21820.
* Sulfate <=> Adenylyl sulfate. ATP + Sulfate <=> Diphosphate + Adenylyl sulfate (R00529, EC 2.7.7.4). Catalysed by sulfate adenylyltransferase: sat (SY83_11580).
* 3'-Phosphoadenylyl sulfate <=> Sulfite. Thioredoxin + 3'-Phosphoadenylyl sulfate <=> Thioredoxin disulfide + Sulfite + Adenosine 3',5'-bisphosphate (R02021, EC 1.8.4.8). Catalysed by phosphoadenosine phosphosulfate reductase: SY83_11575.
* Acetaldehyde <=> Acetate. Acetaldehyde + NAD+ + H2O <=> Acetate + NADH + H+ (R00710, EC 1.2.1.3). Catalysed by aldehyde dehydrogenase (NAD+): SY83_17375, SY83_19865, SY83_19875.
* Glycolate <=> Glyoxylate. Glycolate + Oxygen <=> Glyoxylate + Hydrogen peroxide (R00475, EC 1.1.3.15). Catalysed by glycolate dehydrogenase FAD-linked subunit: SY83_20075; glycolate dehydrogenase iron-sulfur subunit: SY83_20070.
* Glycolate <=> Glyoxylate. Glycolate + Acceptor <=> Glyoxylate + Reduced acceptor (R00476, EC 1.1.99.14). Catalysed by glycolate dehydrogenase FAD-linked subunit: SY83_20075; glycolate dehydrogenase iron-sulfur subunit: SY83_20070.
* Glycolate <=> Glyoxylate. Glycolate + NAD+ <=> Glyoxylate + NADH + H+ (R00717, EC 1.1.1.29). Catalysed by glycerate dehydrogenase: SY83_04540.
* Pyruvate <=> Phosphoenolpyruvate. ATP + Pyruvate <=> ADP + Phosphoenolpyruvate (R00200, EC 2.7.1.40). Catalysed by pyruvate kinase: SY83_15730, SY83_21590.
